One subsystem of MGYG000309618.gff (ParkinsonLab/ChickenGIT_modeling), a genome-scale metabolic model of an organism or community that the file does not name: 13 reactions and 2 genes.

- D-fructose-1,6-bisphosphate ⇌ Glyceraldehyde3-phosphate + Glycerone-phosphate in the cytosol. D-fructose-1,6-bisphosphate D-glyceraldehyde-3-phosphate-lyase (glycerone-phosphate-forming) (EC 4.1.2.13, 4.1.2.7), encoded by MGYG000309618_4_69425_68541. KEGG R01068; MetaNetX MNXR99459.
- Sedoheptulose 1,7-bisphosphate ⇌ Glycerone-phosphate + D-Erythrose4-phosphate in the cytosol. Sedoheptulose 1,7-bisphosphate D-glyceraldehyde-3-phosphate-lyase (EC 4.1.2.13, 4.1.2.7), encoded by MGYG000309618_4_69425_68541. KEGG R01829; MetaNetX MNXR99461.
- D-fructose-1-phosphate ⇌ Glycerone-phosphate + D-Glyceraldehyde in the cytosol. D-Fructose 1-phosphate D-glyceraldehyde-3-phosphate-lyase (EC 4.1.2.13, 4.1.2.7), encoded by MGYG000309618_4_69425_68541. KEGG R02568; MetaNetX MNXR99460.
- 1,6-di-O-phosphonato-beta-D-fructofuranose ⇌ Glyceraldehyde3-phosphate + Glycerone-phosphate in the cytosol. beta-D-fructose-1,6-bisphosphate D-glyceraldehyde-3-phosphate-lyase (glycerone-phosphate-forming) (EC 4.1.2.13, 4.1.2.7), encoded by MGYG000309618_4_69425_68541.
- D-fructose-6-phosphate + Glyceraldehyde3-phosphate ⇌ D-Xylulose5-phosphate + D-Erythrose4-phosphate in the cytosol. D-Fructose 6-phosphate:D-glyceraldehyde-3-phosphate glycolaldehyde transferase (EC 2.2.1.1), encoded by MGYG000309618_14_9496_7565. KEGG R01067; MetaNetX MNXR106812.
- Glyceraldehyde3-phosphate + Sedoheptulose7-phosphate ⇌ D-Xylulose5-phosphate + ribose-5-phosphate in the cytosol. Sedoheptulose-7-phosphate:D-glyceraldehyde-3-phosphate glycolaldehyde transferase (EC 2.2.1.1), encoded by MGYG000309618_14_9496_7565. MetaNetX MNXR107105.
- ribose-5-phosphate + Aminofructose 6-phosphate ⇌ Sedoheptulose7-phosphate + Iminoerythrose 4-phosphate in the cytosol. sedoheptulose-7-phosphate:D-glyceraldehyde-3-phosphate glycolaldehydetransferase (EC 2.2.1.1), encoded by MGYG000309618_14_9496_7565. MetaNetX MNXR110376.
- Sedoheptulose7-phosphate + TPP ⇌ ribose-5-phosphate + 2-(1,2-Dihydroxyethyl)-TPP in the cytosol. D-Sedoheptulose-7-phosphate:thiamin diphosphate glycolaldehydetransferase (EC 2.2.1.1), encoded by MGYG000309618_14_9496_7565. MetaNetX MNXR110600.
- D-Xylulose5-phosphate + TPP ⇌ Glyceraldehyde3-phosphate + 2-(1,2-Dihydroxyethyl)-TPP in the cytosol. D-xylulose-5-phosphate:thiamin diphosphate glycolaldehydetransferase (EC 2.2.1.1), encoded by MGYG000309618_14_9496_7565. KEGG R06861; MetaNetX MNXR110598.
- Glyceraldehyde3-phosphate + Sedoheptulose7-phosphate ⇌ D-Xylulose5-phosphate + alpha-D-Ribose 5-phosphate in the cytosol. Sedoheptulose-7-phosphate:D-glyceraldehyde-3-phosphate glycolaldehyde transferase (EC 2.2.1.1), encoded by MGYG000309618_14_9496_7565.
- Glyceraldehyde3-phosphate + 6-O-phosphonato-beta-D-fructofuranose ⇌ D-Xylulose5-phosphate + D-Erythrose4-phosphate in the cytosol. beta-D-Fructose 6-phosphate:D-glyceraldehyde-3-phosphate glycolaldehyde transferase (EC 2.2.1.1), encoded by MGYG000309618_14_9496_7565.
- Aminofructose 6-phosphate + alpha-D-Ribose 5-phosphate ⇌ Sedoheptulose7-phosphate + Iminoerythrose 4-phosphate in the cytosol. sedoheptulose-7-phosphate:D-glyceraldehyde-3-phosphate glycolaldehydetransferase (EC 2.2.1.1), encoded by MGYG000309618_14_9496_7565.
- Sedoheptulose7-phosphate + TPP ⇌ 2-(1,2-Dihydroxyethyl)-TPP + alpha-D-Ribose 5-phosphate in the cytosol. D-Sedoheptulose-7-phosphate:thiamin diphosphate glycolaldehydetransferase (EC 2.2.1.1), encoded by MGYG000309618_14_9496_7565.

Subsystem: formaldehyde assimilation II (assimilatory RuMP Cycle)